Cardiolipin Biosynthesis CL(i-15:0/i-16:0/a-21:0/24:0) (SMP0448869)

Organism: Homo sapiens
Category: Metabolite Pathway / Metabolic

Description:
Cardiolipin (CL) is an important component of the inner mitochondrial membrane where it constitutes about 20% of the total lipid composition. It is essential for the optimal function of numerous enzymes that are involved in mitochondrial energy metabolism (Wikipedia). Cardiolipin biosynthesis occurs mainly in the mitochondria, but there also exists an alternative synthesis route for CDP-diacylglycerol that takes place in the endoplasmic reticulum. This second route may supplement this pathway. All membrane-localized enzymes are coloured dark green in the image. First, dihydroxyacetone phosphate (or glycerone phosphate) from glycolysis is used by the cytosolic enzyme glycerol-3-phosphate dehydrogenase [NAD(+)] to synthesize sn-glycerol 3-phosphate. Second, the mitochondrial outer membrane enzyme glycerol-3-phosphate acyltransferase esterifies an acyl-group to the sn-1 position of sn-glycerol 3-phosphate to form 1-acyl-sn-glycerol 3-phosphate (lysophosphatidic acid or LPA). Third, the enzyme 1-acyl-sn-glycerol-3-phosphate acyltransferase converts LPA into phosphatidic acid (PA or 1,2-diacyl-sn-glycerol 3-phosphate) by esterifying an acyl-group to the sn-2 position of the glycerol backbone. PA is then transferred to the inner mitochondrial membrane to continue cardiolipin synthesis. Fourth, magnesium-dependent phosphatidate cytidylyltransferase catalyzes the conversion of PA into CDP-diacylglycerol. Fifth, CDP-diacylglycerol--glycerol-3-phosphate 3-phosphatidyltransferase synthesizes phosphatidylglycerophosphate (PGP). Sixth, phosphatidylglycerophosphatase and protein-tyrosine phosphatase dephosphorylates PGP to form phosphatidylglycerol (PG). Last, cardiolipin synthase catalyzes the synthesis of cardiolipin by transferring a phosphatidyl group from a second CDP-diacylglycerol to PG. It requires a divalent metal cation cofactor.

References:
PMID 16678169, PMID 21173190, PMID 22409430, PMID 16460752, PMID 24549054, PMID 7772607, PMID 14702039, PMID 17974005